MegaModel for ASV00057 from 10 GCFs (ModelSEED/ProjectNotebooks): Vitamin B12 metabolism
Organism: Limosilactobacillus reuteri MM4-1A
3 reactions and 3 genes.
The model file names no subsystems; reactions are grouped by the subsystem or pathway that their identifiers have in BiGG, VMH, KEGG or MetaCyc, so a group may be only a fragment of its pathway.

1. Adenosyl cobinamide kinase (GTP) (ADOCBIK2), EC 2.7.1.156
   Adenosyl cobinamide + GTP → Adenosyl cobinamide phosphate + GDP + H+  (cytosol)
   Genes: 548485.3.peg.140
   MetaNetX MNXR85460

2. sirohydrochlorin cobaltochelatase, irreversible (SHCHCC2), EC 4.99.1.3
   sirohydrochlorin + Co2+ → cobalt-precorrin 2 + H+  (cytosol)
   Genes: 548485.3.128_3.peg
   MetaNetX MNXR85382

3. threonine-phosphate decarboxylase (THRPD), EC 4.1.1.81
   H+ + L-Threonine O-3-phosphate → D-1-Aminopropan-2-ol O-phosphate + CO2  (cytosol)
   Genes: 548485.3.116.peg
   MetaNetX MNXR5061

Genes: 548485.3.peg.140, 548485.3.128_3.peg, 548485.3.116.peg